# Cardiolipin Biosynthesis CL(18:1(11Z)/18:3(6Z,9Z,12Z)/20:1(11Z)/20:1(13Z)) (SMP0081837, PW082853)

Organism: Arabidopsis thaliana
Category: Metabolite Pathway / Metabolic

## Summary
Cardiolipin (CL) is an important component of the inner mitochondrial membrane, and it is essential for the optimal function of numerous enzymes that are involved in mitochondrial energy metabolism (Wikipedia). Cardiolipin biosynthesis occurs mainly in the mitochondria. All membrane-localized enzymes are coloured dark green in the image. First, dihydroxyacetone phosphate (or glycerone phosphate) from glycolysis is used by the chloroplastic enzyme glycerol-3-phosphate dehydrogenase [NAD(+)] to synthesize sn-glycerol 3-phosphate. Second, the mitochondrial enzyme glycerol-3-phosphate acyltransferase esterifies an acyl-group to the sn-1 position of sn-glycerol 3-phosphate to form 1-acyl-sn-glycerol 3-phosphate (lysophosphatidic acid or LPA). Third, the enzyme 1-acyl-sn-glycerol-3-phosphate acyltransferase converts LPA into phosphatidic acid (PA or 1,2-diacyl-sn-glycerol 3-phosphate) by esterifying an acyl-group to the sn-2 position of the glycerol backbone. PA is then transferred to the inner mitochondrial membrane to continue cardiolipin synthesis. Fourth, magnesium-dependent phosphatidate cytidylyltransferase catalyzes the conversion of PA into CDP-diacylglycerol. Fifth, CDP-diacylglycerol--glycerol-3-phosphate 3-phosphatidyltransferase synthesizes phosphatidylglycerophosphate (PGP). Sixth, phosphatidylglycerophosphatase and protein-tyrosine phosphatase dephosphorylates PGP to form phosphatidylglycerol (PG). Last, cardiolipin synthase catalyzes the synthesis of cardiolipin by transferring a phosphatidyl group from a second CDP-diacylglycerol to PG. It requires a divalent metal cation cofactor.

## Reactions and transport
1. NADH + Dihydroxyacetone phosphate + Hydrogen Ion => NAD + Glycerol 3-phosphate; catalysed by Glycerol-3-phosphate dehydrogenase [NAD(+)], chloroplastic (DHAPRD)
2. Glycerol 3-phosphate + cis-Vaccenoyl-CoA => Coenzyme A + LPA(18:1(11Z)/0:0); catalysed by glycerol-3-phosphate acyltransferase 1 (GPAT1)
3. gamma-Linolenoyl-CoA + LPA(18:1(11Z)/0:0) => Coenzyme A + PA(18:1(11Z)/18:3(6Z,9Z,12Z)); catalysed by 1-acyl-sn-glycerol-3-phosphate acyltransferase 3 (LPAT3)
4. Transport: PA(18:1(11Z)/18:3(6Z,9Z,12Z)) [Mitochondrial Outer Membrane] => PA(18:1(11Z)/18:3(6Z,9Z,12Z)) [Mitochondrial Inner Membrane]
5. PA(18:1(11Z)/18:3(6Z,9Z,12Z)) + Cytidine triphosphate => Pyrophosphate + CDP-DG(18:1(11Z)/18:3(6Z,9Z,12Z)); catalysed by Phosphatidate cytidylyltransferase 1 (CDS1); EC 2.7.7.41
6. CDP-DG(18:1(11Z)/18:3(6Z,9Z,12Z)) + Glycerol 3-phosphate => PGP(18:1(11Z)/18:3(6Z,9Z,12Z)) + Cytidine monophosphate; catalysed by CDP-diacylglycerol--glycerol-3-phosphate 3-phosphatidyltransferase 1, chloroplastic (PGP1); EC 2.7.8.5
7. PGP(18:1(11Z)/18:3(6Z,9Z,12Z)) + Water => PG(18:1(11Z)/18:3(6Z,9Z,12Z)) + Phosphate; catalysed by Putative dual specificity protein phosphatase DSP8 (AT2G35680)
8. PG(18:1(11Z)/18:3(6Z,9Z,12Z)) + CDP-DG(20:1(11Z)/20:1(13Z)) => Cytidine monophosphate + CL(18:1(11Z)/18:3(6Z,9Z,12Z)/20:1(11Z)/20:1(13Z)); catalysed by Cardiolipin synthase (CMP-forming), mitochondrial (CLS)

## Linked pathways
Glycolysis via Dihydroxyacetone phosphate

## Proteins
Cardiolipin synthase (CMP-forming), mitochondrial (CLS, Q93YW7); Phosphatidate cytidylyltransferase 1 (CDS1, O04928); 1-acyl-sn-glycerol-3-phosphate acyltransferase 3 (LPAT3, Q9SYC8); Putative dual specificity protein phosphatase DSP8 (AT2G35680, Q9ZQP1); glycerol-3-phosphate acyltransferase 1 (GPAT1, Q9SHJ5); CDP-diacylglycerol--glycerol-3-phosphate 3-phosphatidyltransferase 1, chloroplastic (PGP1, O80952); Glycerol-3-phosphate dehydrogenase [NAD(+)] 1, chloroplastic (DHAPRD, Q9SCX9)

## Metabolites
CDP-DG(18:1(11Z)/18:3(6Z,9Z,12Z)); CDP-DG(20:1(11Z)/20:1(13Z)); CL(18:1(11Z)/18:3(6Z,9Z,12Z)/20:1(11Z)/20:1(13Z)); Coenzyme A; Cytidine monophosphate; Cytidine triphosphate; Dihydroxyacetone phosphate; Glycerol 3-phosphate; Hydrogen Ion; LPA(18:1(11Z)/0:0); NAD; NADH; PA(18:1(11Z)/18:3(6Z,9Z,12Z)); PG(18:1(11Z)/18:3(6Z,9Z,12Z)); PGP(18:1(11Z)/18:3(6Z,9Z,12Z)); Phosphate; Pyrophosphate; Water; cis-Vaccenoyl-CoA; gamma-Linolenoyl-CoA

## References
PMID 22409430, PMID 22303259, PMID 9628582, PMID 27862469, PMID 14593172, PMID 12897259, PMID 11130712, PMID 14993207, PMID 9085581, PMID 12068104, PMID 10617197